Citric Acid Cycle in Methanothrix soehngenii
Subsystem of Methanosaeta_concilii (thepanlab/ProStoichiometric), a genome-scale metabolic model of Methanothrix soehngenii. It holds 7 reactions and 7 genes.
The model file names no subsystems; reactions are grouped by the subsystem or pathway that their identifiers have in BiGG, VMH, KEGG or MetaCyc, so a group may be only a fragment of its pathway.

1. ATP-Citrate lyase, EC 2.3.3.8, 4.1.3.6
   ATP + Citrate + Coenzyme A => Acetyl-CoA + ADP + Oxaloacetate + Phosphate  (cytosol)
   Genes: CP002565_1_392 or CP002565_1_393

2. Aconitate hydratase, EC 4.2.1.3
   Citrate <=> Isocitrate  (cytosol)
   Genes: CP002565_1_296

3. Aconitase (half-reaction B, Isocitrate hydro-lyase), EC 4.2.1.3
   Cis-Aconitate + H2O <=> Isocitrate  (cytosol)
   Genes: CP002565_1_296

4. Isocitrate dehydrogenase (NADP), EC 1.1.1.42
   Isocitrate + Nicotinamide adenine dinucleotide phosphate <=> 2-Oxoglutarate + CO2 + Nicotinamide adenine dinucleotide phosphate - reduced  (cytosol)
   Genes: CP002565_1_1141

5. MNXR84838
   2-Oxoglutarate + Coenzyme A + 2 Oxidized ferredoxin => CO2 + 2 Reduced ferredoxin + H+ + Succinyl-CoA  (cytosol)
   Genes: CP002565_1_2292

6. Aconitase (half-reaction A, Citrate hydro-lyase), EC 4.2.1.3
   Citrate <=> Cis-Aconitate + H2O  (cytosol)
   Genes: CP002565_1_296

7. Fumarase, EC 4.2.1.2
   Fumarate + H2O <=> L-Malate  (cytosol)
   Genes: CP002565_1_2559 and CP002565_1_2560